One subsystem of blankName (saracardoso/Metabolic_Models), a genome-scale metabolic model of Homo sapiens: 84 reactions and 69 genes.

1. MAR07274, EC 2.4.1.258
   dolichyl-phosphate-D-mannose + G00006 -> dolichyl-phosphate + G10595 + H+  (endoplasmic reticulum)
   Genes: ALG3

2. MAR07261, EC 2.4.1.256
   dolichyl-phosphate + H2O -> dolichol + Pi  (endoplasmic reticulum)
   Genes: ALG10 Closed in the default model.

3. Dolichol Diffusion, Human (Uterus), EC 3.6.1.43
   dolichol [endoplasmic reticulum] -> dolichol [cytosol] Closed in the default model.

4. MAR07263, EC 2.7.1.108
   CTP + dolichol -> CDP + dolichyl-phosphate + H+  (cytosol)
   Genes: DOLK Closed in the default model.

5. MAR07264, EC 2.7.8.15
   dolichyl-phosphate + UDP-N-acetylglucosamine -> N-acetyl-D-glucosaminyldiphosphodolichol + UMP  (cytosol)
   Genes: DPAGT1

6. MAR07265, EC 2.4.1.141
   N-acetyl-D-glucosaminyldiphosphodolichol + UDP-N-acetylglucosamine -> H+ + N,N-chitobiosyldiphosphodolichol + UDP  (cytosol)
   Genes: ALG13 or ALG14

7. MAR07266, EC 2.4.1.142
   GDP-mannose + N,N-chitobiosyldiphosphodolichol -> beta-D-mannosyldiacetylchitobiosyldiphosphodolichol + GDP + H+  (cytosol)
   Genes: ALG1

8. MAR07267, EC 2.4.1.132
   beta-D-mannosyldiacetylchitobiosyldiphosphodolichol + GDP-mannose -> alpha-D-mannosyl-beta-D-mannosyl-diacetylchitobiosyldiphosphodolichol + GDP + H+  (cytosol)
   Genes: ALG2

9. MAR07268, EC 2.4.1.257
   alpha-D-mannosyl-beta-D-mannosyl-diacetylchitobiosyldiphosphodolichol + GDP-mannose -> G00005 + GDP + H+  (cytosol)
   Genes: ALG2

10. MAR07269, EC 2.4.1.131
   G00005 + GDP-mannose -> G10526 + GDP + H+  (cytosol)
   Genes: ALG11

11. MAR07270, EC 2.4.1.131
   G10526 + GDP-mannose -> G00006 + GDP + H+  (cytosol)
   Genes: ALG11

12. MAR07271, EC 2.4.1.83
   dolichyl-phosphate + GDP-mannose -> dolichyl-phosphate-D-mannose + GDP  (cytosol)
   Genes: (DPM1 and DPM2 and DPM3) or ALG12

13. UDPglucose:Dolichyl-Phosphate Beta-D-Glucosyltransferase (Liver), EC 2.4.1.117
   dolichyl-phosphate + UDP-glucose -> UDP + dolichyl-D-glucosyl-phosphate  (cytosol)
   Genes: ALG5
   Evidence: PMID 8280060

14. Dolichyl Beta-D-Glucosyl Phosphate Flippase (Liver)
   dolichyl-D-glucosyl-phosphate [cytosol] -> dolichyl-D-glucosyl-phosphate [endoplasmic reticulum]
   Evidence: PMID 12137737

15. MAR07279, EC 2.4.1.267
   dolichyl-D-glucosyl-phosphate + G00007 -> dolichyl-phosphate + G10598 + H+  (endoplasmic reticulum)
   Genes: ALG6

16. MAR07278, EC 2.4.1.117
   dolichyl-phosphate + UDP-glucose -> dolichyl-D-glucosyl-phosphate + UDP  (endoplasmic reticulum)
   Genes: ALG5

17. MAR07280, EC 2.4.1.265
   dolichyl-D-glucosyl-phosphate + G10598 -> dolichyl-phosphate + G10599 + H+  (endoplasmic reticulum)
   Genes: ALG8

18. MAR07281, EC 2.4.1.256
   dolichyl-D-glucosyl-phosphate + G10599 -> (Glc)3 (GlcNAc)2 (Man)9 (PP-Dol)1 + dolichyl-phosphate + H+  (endoplasmic reticulum)
   Genes: ALG10 or ALG10B or ALG8

19. MAR07285, EC 2.4.99.18
   (Glc)3 (GlcNAc)2 (Man)9 (PP-Dol)1 + [protein]-L-asparagine -> (alpha-D-Glucosyl)3-(alpha-D-mannosyl)8-beta-D-mannosyl-diacetylchitobiosyl-L-asparagine (protein) + dolichyl-diphosphate + H+  (endoplasmic reticulum)
   Genes: (RPN2 and DAD1 and STT3A and RPN1 and DDOST) or (TUSC3 and RPN2 and DAD1 and STT3B and RPN1 and DDOST)

20. MAR07286, EC 3.2.1.106
   (alpha-D-Glucosyl)3-(alpha-D-mannosyl)8-beta-D-mannosyl-diacetylchitobiosyl-L-asparagine (protein) + H2O -> (alpha-D-Glucosyl)2-(alpha-D-mannosyl)8-beta-D-mannosyl-diacetylchitobiosyl-L-asparagine (protein) + glucose  (endoplasmic reticulum)
   Genes: MOGS

21. MAR07287, EC 3.2.1.84
   (alpha-D-Glucosyl)2-(alpha-D-mannosyl)8-beta-D-mannosyl-diacetylchitobiosyl-L-asparagine (protein) + H2O -> (alpha-D-Glucosyl)-(alpha-D-mannosyl)8-beta-D-mannosyl-diacetylchitobiosyl-L-asparagine (protein) + glucose  (endoplasmic reticulum)
   Genes: GANAB

22. MAR07288
   (alpha-D-Glucosyl)-(alpha-D-mannosyl)8-beta-D-mannosyl-diacetylchitobiosyl-L-asparagine (protein) + H2O -> glucosyl-(alpha-D-mannosyl)7-beta-D-mannosyl-diacetylchitobiosyl-L-asparagine, isoform C (protein) + mannose  (endoplasmic reticulum)

23. MAR07291, EC 3.2.1.113
   glucosyl-(alpha-D-mannosyl)7-beta-D-mannosyl-diacetylchitobiosyl-L-asparagine, isoform C (protein) + H2O -> glucosyl-(alpha-D-mannosyl)6-beta-D-mannosyl-diacetylchitobiosyl-L-asparagine (protein) + mannose  (endoplasmic reticulum)
   Genes: MAN1A1 or MAN1C1 or MAN1B1 or MAN1A2

24. MAR07289, EC 3.2.1.113
   (alpha-D-Glucosyl)-(alpha-D-mannosyl)8-beta-D-mannosyl-diacetylchitobiosyl-L-asparagine (protein) + H2O -> glucosyl-(alpha-D-mannosyl)7-beta-D-mannosyl-diacetylchitobiosyl-L-asparagine, isoform B (protein) + mannose  (endoplasmic reticulum)
   Genes: MAN1A1 or MAN1C1 or MAN1B1 or MAN1A2

25. MAR07292
   glucosyl-(alpha-D-mannosyl)7-beta-D-mannosyl-diacetylchitobiosyl-L-asparagine, isoform B (protein) + H2O -> glucosyl-(alpha-D-mannosyl)6-beta-D-mannosyl-diacetylchitobiosyl-L-asparagine (protein) + mannose  (endoplasmic reticulum) Closed in the default model.

26. MAR07290
   (alpha-D-Glucosyl)-(alpha-D-mannosyl)8-beta-D-mannosyl-diacetylchitobiosyl-L-asparagine (protein) + H2O -> (alpha-D-mannosyl)8-beta-D-mannosyl-diacetylchitobiosyl-L-asparagine (protein) + glucose  (endoplasmic reticulum)

27. MAR07293, EC 3.2.1.113
   (alpha-D-mannosyl)8-beta-D-mannosyl-diacetylchitobiosyl-L-asparagine (protein) + H2O -> (alpha-D-mannosyl)7-beta-D-mannosyl-diacetylchitobiosyl-L-asparagine, isoform B (protein) + mannose  (endoplasmic reticulum)
   Genes: MAN1A1 or MAN1C1 or MAN1B1 or MAN1A2

28. MAR08691
   dolichyl-diphosphate + H2O -> dolichyl-phosphate + H+ + Pi  (endoplasmic reticulum)
   Genes: DOLPP1

29. MAR08692
   dolichyl-D-glucosyl-phosphate + H2O -> dolichyl-phosphate + glucose + H+  (endoplasmic reticulum) Closed in the default model.

30. MAR07275, EC 2.4.1.259
   dolichyl-phosphate-D-mannose + G10595 -> dolichyl-phosphate + G10596 + H+  (endoplasmic reticulum)
   Genes: (DPM1 and DPM2 and DPM3) or ALG9

31. MAR07276, EC 2.4.1.260
   dolichyl-phosphate-D-mannose + G10596 -> dolichyl-phosphate + G10597 + H+  (endoplasmic reticulum)
   Genes: ALG12 or ALG3

32. MAR07277, EC 2.4.1.261
   dolichyl-phosphate-D-mannose + G10597 -> dolichyl-phosphate + G00007 + H+  (endoplasmic reticulum)
   Genes: ALG9

33. MAR07301
   (alpha-D-Glucosyl)3-(alpha-D-mannosyl)8-beta-D-mannosyl-diacetylchitobiosyl-L-asparagine (protein) + 4 H2O -> (alpha-D-mannosyl)7-beta-D-mannosyl-diacetylchitobiosyl-L-asparagine, isoform A (protein) + 3 glucose + mannose  (Golgi apparatus) Closed in the default model.

34. MAR07310, EC 3.2.1.113
   (alpha-D-mannosyl)7-beta-D-mannosyl-diacetylchitobiosyl-L-asparagine, isoform A (protein) + H2O -> (alpha-D-mannosyl)6-beta-D-mannosyl-diacetylchitobiosyl-L-asparagine (protein) (A) + mannose  (Golgi apparatus)
   Genes: MAN1A1 or MAN1C1 or MAN1B1 or MAN1A2

35. MAR07315, EC 3.2.1.113
   (alpha-D-mannosyl)6-beta-D-mannosyl-diacetylchitobiosyl-L-asparagine (protein) (A) + H2O -> (alpha-D-mannosyl)5-beta-D-mannosyl-diacetylchitobiosyl-L-asparagine (protein) (C) + mannose  (Golgi apparatus)
   Genes: MAN1A1 or MAN1C1 or MAN1B1 or MAN1A2

36. MAR07320, EC 3.2.1.113
   (alpha-D-mannosyl)5-beta-D-mannosyl-diacetylchitobiosyl-L-asparagine (protein) (C) + H2O -> (alpha-D-mannosyl)4-beta-D-mannosyl-diacetylchitobiosyl-L-asparagine (protein) + mannose  (Golgi apparatus)
   Genes: MAN1A1 or MAN1C1 or MAN1B1 or MAN1A2

37. MAR07323, EC 2.4.1.101
   (alpha-D-mannosyl)4-beta-D-mannosyl-diacetylchitobiosyl-L-asparagine (protein) + UDP-N-acetylglucosamine -> H+ + nm4masn + UDP  (Golgi apparatus)
   Genes: MGAT1

38. MAR07324, EC 3.2.1.114
   2 H2O + nm4masn -> 2 mannose + nm2masn  (Golgi apparatus)
   Genes: MAN2A1 or MAN2A2

39. MAR07325, EC 2.4.1.143
   nm2masn + UDP-N-acetylglucosamine -> H+ + n2m2masn + UDP  (Golgi apparatus)
   Genes: MGAT2

40. MAR07326, EC 2.4.1.144
   n2m2masn + UDP-N-acetylglucosamine -> H+ + n2m2nmasn + UDP  (Golgi apparatus)
   Genes: MGAT3

41. MAR07327, EC 2.4.1.145
   n2m2masn + UDP-N-acetylglucosamine -> G00020 + H+ + UDP  (Golgi apparatus)
   Genes: MGAT4A or MGAT4B or MGAT4C

42. MAR07328, EC 2.4.1.155
   G00020 + UDP-N-acetylglucosamine -> G00021 + H+ + UDP  (Golgi apparatus)
   Genes: MGAT5

43. MAR07329, EC 2.4.1.201
   G00021 + UDP-N-acetylglucosamine -> G00022 + H+ + UDP  (Golgi apparatus)
   Genes: MGAT4C
   Evidence: PMID 10570912

44. MAR07332, EC 2.4.1.68
   GDP-L-fucose + n2m2masn -> fn2m2masn + GDP + H+  (Golgi apparatus)
   Genes: FUT8 Closed in the default model.

45. MAR07333, EC 2.4.1.38
   fn2m2masn + 2 UDP-galactose -> 2 H+ + l2fn2m2masn + 2 UDP  (Golgi apparatus)
   Genes: B4GALT1 or B4GALT2 or B4GALT5 or B4GALT3 Closed in the default model.

46. MAR07334, EC 2.4.99.1
   2 CMP-N-acetylneuraminate + l2fn2m2masn -> 2 CMP + 2 H+ + PA6  (Golgi apparatus)
   Genes: ST6GAL1 or ST6GAL2 Closed in the default model.

47. MAR08693, EC 2.4.1.145
   n2m2masn + UDP-N-acetylglucosamine -> H+ + n3m2masn + UDP  (Golgi apparatus)
   Genes: MGAT4A or MGAT4B or MGAT4C

48. MAR08694, EC 2.4.1.155
   n3m2masn + UDP-N-acetylglucosamine -> H+ + n4m2masn + UDP  (Golgi apparatus)
   Genes: MGAT5

49. MAR08695
   n4m2masn + UDP-N-acetylglucosamine -> H+ + n5m2masn + UDP  (Golgi apparatus)

50. MAR07313, EC 3.2.1.113
   (alpha-D-mannosyl)7-beta-D-mannosyl-diacetylchitobiosyl-L-asparagine, isoform A (protein) + H2O -> (alpha-D-mannosyl)6-beta-D-mannosyl-diacetylchitobiosyl-L-asparagine (protein) (C) + mannose  (Golgi apparatus)
   Genes: MAN1A1 or MAN1C1 or MAN1B1 or MAN1A2

51. MAR07319, EC 3.2.1.113
   (alpha-D-mannosyl)6-beta-D-mannosyl-diacetylchitobiosyl-L-asparagine (protein) (C) + H2O -> (alpha-D-mannosyl)5-beta-D-mannosyl-diacetylchitobiosyl-L-asparagine (protein) (C) + mannose  (Golgi apparatus)
   Genes: MAN1A1 or MAN1C1 or MAN1B1 or MAN1A2

52. MAR07302
   (alpha-D-Glucosyl)2-(alpha-D-mannosyl)8-beta-D-mannosyl-diacetylchitobiosyl-L-asparagine (protein) + 3 H2O -> (alpha-D-mannosyl)7-beta-D-mannosyl-diacetylchitobiosyl-L-asparagine, isoform A (protein) + 2 glucose + mannose  (Golgi apparatus) Closed in the default model.

53. MAR07303
   (alpha-D-Glucosyl)-(alpha-D-mannosyl)8-beta-D-mannosyl-diacetylchitobiosyl-L-asparagine (protein) + 2 H2O -> (alpha-D-mannosyl)7-beta-D-mannosyl-diacetylchitobiosyl-L-asparagine, isoform A (protein) + glucose + mannose  (Golgi apparatus) Closed in the default model.

54. MAR07304
   glucosyl-(alpha-D-mannosyl)7-beta-D-mannosyl-diacetylchitobiosyl-L-asparagine, isoform C (protein) + 2 H2O -> (alpha-D-mannosyl)6-beta-D-mannosyl-diacetylchitobiosyl-L-asparagine (protein) (C) + glucose + mannose  (Golgi apparatus) Closed in the default model.

55. MAR07305
   glucosyl-(alpha-D-mannosyl)7-beta-D-mannosyl-diacetylchitobiosyl-L-asparagine, isoform B (protein) + 2 H2O -> (alpha-D-mannosyl)6-beta-D-mannosyl-diacetylchitobiosyl-L-asparagine (protein) (B2) + glucose + mannose  (Golgi apparatus)

56. MAR07317, EC 3.2.1.113
   (alpha-D-mannosyl)6-beta-D-mannosyl-diacetylchitobiosyl-L-asparagine (protein) (B2) + H2O -> (alpha-D-mannosyl)5-beta-D-mannosyl-diacetylchitobiosyl-L-asparagine (protein) (B1) + mannose  (Golgi apparatus)
   Genes: MAN1A1 or MAN1C1 or MAN1B1 or MAN1A2

57. MAR07321, EC 3.2.1.113
   (alpha-D-mannosyl)5-beta-D-mannosyl-diacetylchitobiosyl-L-asparagine (protein) (B1) + H2O -> (alpha-D-mannosyl)4-beta-D-mannosyl-diacetylchitobiosyl-L-asparagine (protein) + mannose  (Golgi apparatus)
   Genes: MAN1A1 or MAN1C1 or MAN1B1 or MAN1A2

58. MAR07318, EC 3.2.1.113
   (alpha-D-mannosyl)6-beta-D-mannosyl-diacetylchitobiosyl-L-asparagine (protein) (B2) + H2O -> (alpha-D-mannosyl)5-beta-D-mannosyl-diacetylchitobiosyl-L-asparagine (protein) (B2) + mannose  (Golgi apparatus)
   Genes: MAN1A1 or MAN1C1 or MAN1B1 or MAN1A2

59. MAR07322, EC 3.2.1.113
   (alpha-D-mannosyl)5-beta-D-mannosyl-diacetylchitobiosyl-L-asparagine (protein) (B2) + H2O -> (alpha-D-mannosyl)4-beta-D-mannosyl-diacetylchitobiosyl-L-asparagine (protein) + mannose  (Golgi apparatus)
   Genes: MAN1A1 or MAN1C1 or MAN1B1 or MAN1A2

60. MAR07306
   glucosyl-(alpha-D-mannosyl)6-beta-D-mannosyl-diacetylchitobiosyl-L-asparagine (protein) + 2 H2O -> (alpha-D-mannosyl)5-beta-D-mannosyl-diacetylchitobiosyl-L-asparagine (protein) (B1) + glucose + mannose  (Golgi apparatus)

61. MAR07308, EC 3.2.1.113
   (alpha-D-mannosyl)8-beta-D-mannosyl-diacetylchitobiosyl-L-asparagine (protein) + H2O -> (alpha-D-mannosyl)7-beta-D-mannosyl-diacetylchitobiosyl-L-asparagine, isoform A (protein) + mannose  (Golgi apparatus)
   Genes: MAN1A1 or MAN1C1 or MAN1B1 or MAN1A2

62. MAR07309, EC 3.2.1.113
   (alpha-D-mannosyl)8-beta-D-mannosyl-diacetylchitobiosyl-L-asparagine (protein) + H2O -> (alpha-D-mannosyl)7-beta-D-mannosyl-diacetylchitobiosyl-L-asparagine, isoform C (protein) + mannose  (Golgi apparatus)
   Genes: MAN1A1 or MAN1C1 or MAN1B1 or MAN1A2

63. MAR07314, EC 3.2.1.113
   (alpha-D-mannosyl)7-beta-D-mannosyl-diacetylchitobiosyl-L-asparagine, isoform C (protein) + H2O -> (alpha-D-mannosyl)6-beta-D-mannosyl-diacetylchitobiosyl-L-asparagine (protein) (C) + mannose  (Golgi apparatus)
   Genes: MAN1A1 or MAN1C1 or MAN1B1 or MAN1A2

64. MAR07311, EC 3.2.1.113
   (alpha-D-mannosyl)7-beta-D-mannosyl-diacetylchitobiosyl-L-asparagine, isoform B (protein) + H2O -> (alpha-D-mannosyl)6-beta-D-mannosyl-diacetylchitobiosyl-L-asparagine (protein) (B1) + mannose  (Golgi apparatus)
   Genes: MAN1A1 or MAN1C1 or MAN1B1 or MAN1A2

65. MAR07316, EC 3.2.1.113
   (alpha-D-mannosyl)6-beta-D-mannosyl-diacetylchitobiosyl-L-asparagine (protein) (B1) + H2O -> (alpha-D-mannosyl)5-beta-D-mannosyl-diacetylchitobiosyl-L-asparagine (protein) (B1) + mannose  (Golgi apparatus)
   Genes: MAN1A1 or MAN1C1 or MAN1B1 or MAN1A2

66. MAR07312, EC 3.2.1.113
   (alpha-D-mannosyl)7-beta-D-mannosyl-diacetylchitobiosyl-L-asparagine, isoform B (protein) + H2O -> (alpha-D-mannosyl)6-beta-D-mannosyl-diacetylchitobiosyl-L-asparagine (protein) (B2) + mannose  (Golgi apparatus)
   Genes: MAN1A1 or MAN1C1 or MAN1B1 or MAN1A2

67. MAR07580, EC 3.2.1.51
   H2O + PA6 -> 6-deoxy-L-galactose + de-Fuc form of PA6  (extracellular)
   Genes: FUCA2 or FUCA1 Closed in the default model.

68. MAR07582, EC 3.2.1.51
   H2O + PA6 -> 6-deoxy-L-galactose + de-Fuc form of PA6  (lysosome)
   Genes: FUCA2 or FUCA1 Closed in the default model.

69. MAR07574, EC 3.5.1.26
   de-Fuc form of PA6 + H2O -> [protein]-L-asparagine + de-Fuc form of PA6 (wo peptide linkage)  (lysosome)
   Genes: AGA

70. MAR07575, EC 3.2.1.96
   de-Fuc form of PA6 (wo peptide linkage) + H2O -> de-Fuc, GlcNAc removed PA6 (wo peptide linkage) + N-acetylglucosamine  (lysosome)
   Genes: ENGASE

71. MAR07576, EC 3.4.16.5, 3.2.1.18, 3.2.1.23
   de-Fuc, GlcNAc removed PA6 (wo peptide linkage) + 2 H2O -> l2n2m2mn + 2 N-acetylneuraminate  (lysosome)
   Genes: CTSA or NEU2 or NEU3 or GLB1 or NEU4 or NEU1

72. MAR07577, EC 3.1.6.4, 3.2.1.18, 3.2.1.23, 3.4.16.5
   2 H2O + l2n2m2mn -> 2 galactose + n2m2mn  (lysosome)
   Genes: CTSA and GALNS and GLB1 and NEU1

73. MAR07578, EC 3.2.1.52
   2 H2O + n2m2mn -> (alpha-D-mannosyl)2-beta-D-mannosyl-N-acetylglucosamine + 2 N-acetylglucosamine  (lysosome)
   Genes: HEXB or HEXD or HEXA

74. MAR07428, EC 3.2.1.24
   (alpha-D-mannosyl)2-beta-D-mannosyl-N-acetylglucosamine + 2 H2O -> beta-1,4-mannose-N-acetylglucosamine + 2 mannose  (lysosome)
   Genes: MAN2B2 or MAN2B1 or MAN2C1

75. MAR07429, EC 3.2.1.25
   beta-1,4-mannose-N-acetylglucosamine + H2O -> mannose + N-acetylglucosamine  (lysosome)
   Genes: MANBA

76. MAR07585, EC 3.5.1.26
   H2O + n2m2nmasn -> [protein]-L-asparagine + n2m2nm  (lysosome)
   Genes: AGA

77. MAR07586
   H2O + n2m2nm -> n2m2nmn + N-acetylglucosamine  (lysosome)
   Genes: ENGASE

78. MAR07587, EC 3.2.1.52
   3 H2O + n2m2nmn -> (alpha-D-mannosyl)2-beta-D-mannosyl-N-acetylglucosamine + 3 N-acetylglucosamine  (lysosome)
   Genes: HEXB or HEXD or HEXA

79. MAR01532, EC 2.5.1.10
   PPi + trans,trans,cis-geranyl-geranyl-pp <-> dimethylallyl-PP + farnesyl-PP  (cytosol)
   Genes: GGPS1 or FDPS
   Evidence: PMID 9741684, 9054372

80. Farnesyltranstransferase (Trans, Trans, Cis-Geranylgeranyl Diphosphate-Generating), EC 6.3.2.17
   farnesyl-PP + isopentenyl-pPP -> PPi + trans,trans,cis-geranyl-geranyl-pp  (cytosol)

81. MAR07254, EC 2.5.1.87
   16 isopentenyl-pPP + trans,trans,cis-geranyl-geranyl-pp -> dehydrodolichol-diphosphate + 16 PPi  (cytosol)
   Genes: DHDDS Closed in the default model.

82. MAR07258
   dehydrodolichol-diphosphate + H2O -> dehydrodolichol-phosphate + H+ + Pi  (cytosol) Closed in the default model.

83. MAR07259
   dehydrodolichol-phosphate + H2O -> dehydrodolichol + Pi  (cytosol) Closed in the default model.

84. MAR07260
   dehydrodolichol + H+ + NADPH -> dolichol + NADP+  (cytosol) Closed in the default model.

Genes: GGPS1, FDPS, DHDDS, ALG10, DOLK, DPAGT1, ALG13, ALG14, ALG1, ALG2, ALG11, DPM1, DPM2, DPM3, ALG12, ALG3, ALG9, ALG5, ALG6, ALG8, ALG10B, RPN2, DAD1, STT3A, RPN1, DDOST, TUSC3, STT3B, MOGS, GANAB, MAN1A1, MAN1C1, MAN1B1, MAN1A2, MGAT1, MAN2A1, MAN2A2, MGAT2, MGAT3, MGAT4A, MGAT4B, MGAT4C, MGAT5, FUT8, B4GALT1, B4GALT2, B4GALT5, B4GALT3, ST6GAL1, ST6GAL2, MAN2B2, MAN2B1, MAN2C1, MANBA, AGA, ENGASE, CTSA, NEU2, NEU3, GLB1, NEU4, NEU1, GALNS, HEXB, HEXD, HEXA, FUCA2, FUCA1, DOLPP1

Subsystem: N-glycan metabolism